A KEGG organism pathway
Organism: Ralstonia solanacearum Po82 (Prokaryotes > Bacteria > Betaproteobacteria > Ralstonia)
Genes are placed on KEGG's reference pathway by orthology. The organism may not use every step.

## Reactions
Benzaldehyde => Benzoate. Benzaldehyde + NAD+ + H2O <=> Benzoate + NADH + H+ (R01419, EC 1.2.1.28). Catalysed by benzaldehyde dehydrogenase (NAD): xylC (RSPO_m00219).
3-Hydroxybenzaldehyde => 3-Hydroxybenzoate. 3-Hydroxybenzaldehyde + NAD+ + H2O <=> 3-Hydroxybenzoate + NADH + H+ (R07667, EC 1.2.1.28). Catalysed by benzaldehyde dehydrogenase (NAD): xylC.
4-Hydroxybenzaldehyde => 4-Hydroxybenzoate. 4-Hydroxybenzaldehyde + NAD+ + H2O <=> 4-Hydroxybenzoate + NADH + H+ (R01293, EC 1.2.1.28). Catalysed by benzaldehyde dehydrogenase (NAD): xylC.
4-Methylcatechol => 3-Methyl-cis,cis-hexadienedioate. 4-Methylcatechol + Oxygen <=> 3-Methyl-cis,cis-hexadienedioate (R05299, EC 1.13.11.1). Catalysed by catechol 1,2-dioxygenase: catA (RSPO_c01863).
3-Methyl-cis,cis-hexadienedioate => 4-Methylmuconolactone. 4-Methylmuconolactone <=> 3-Methyl-cis,cis-hexadienedioate (R05300, EC 5.5.1.1). Catalysed by muconate cycloisomerase: dgoAb (RSPO_c01865).
3-Methyl-cis,cis-hexadienedioate <=> 3-Methylmuconolactone (R09229, EC 5.5.1.1). Catalysed by muconate cycloisomerase: dgoAb.
3-Chloro-2-methyldienelactone => 3-Chloro-2-methylmaleylacetate. 3-Chloro-2-methyldienelactone + H2O <=> 3-Chloro-2-methylmaleylacetate (R09220, EC 3.1.1.45). Catalysed by carboxymethylenebutenolidase: RSPO_c01202, RSPO_m00693.
2-Chloro-5-methyl-cis-dienelactone => 2-Chloro-5-methylmaleylacetate. 2-Chloro-5-methyl-cis-dienelactone + H2O <=> 2-Chloro-5-methylmaleylacetate (R09222, EC 3.1.1.45). Catalysed by carboxymethylenebutenolidase: RSPO_c01202, RSPO_m00693.

This pathway is Toluene degradation - Ralstonia solanacearum Po82.
KEGG pathway rsn00623
Class: Metabolism > Xenobiotics biodegradation and metabolism
